A KEGG organism pathway
Organism: Providencia zhejiangensis (Prokaryotes > Bacteria > Enterobacteria > Providencia)
The steps and any description are KEGG's general ones. This genome's genes are matched to them by orthology.
Only part of this genome's gene assignments is listed here. (part 6 of 7)

## Further reactions
- dGTP <=> Deoxyguanosine. dGTP + H2O <=> Deoxyguanosine + Triphosphate (R01856, EC 3.1.5.1). Catalysed by dGTPase: dgt (ACE2AM_05595).
- Deoxyguanosine <=> dGMP. dGMP + H2O <=> Deoxyguanosine + Orthophosphate (R01968, EC 3.1.3.5, 3.1.3.89). Catalysed by 5'/3'-nucleotidase: surE; 5'-deoxynucleotidase: yfbR (ACE2AM_08080); 5'-nucleotidase / UDP-sugar diphosphatase: ushA.
- Deoxyguanosine <=> Guanine. Deoxyguanosine + Orthophosphate <=> Guanine + 2-Deoxy-D-ribose 1-phosphate (R01969, EC 2.4.2.1). Catalysed by purine-nucleoside phosphorylase: deoD.
- GTP <=> dGTP. GTP + Formate <=> dGTP + CO2 + H2O (R11633, EC 1.1.98.6). Catalysed by ribonucleoside-triphosphate reductase (formate): nrdD (ACE2AM_17430).
- Dihydrofolate <=> Folate. Dihydrofolate + NAD+ <=> Folate + NADH + H+ (R02235, EC 1.5.1.3). Catalysed by dihydrofolate reductase: folA; dihydrofolate reductase (trimethoprim resistance protein): dfrA1.
- Folate <=> Tetrahydrofolate. Tetrahydrofolate + 2 NAD+ <=> Folate + 2 NADH + 2 H+ (R00937, EC 1.5.1.3). Catalysed by dihydrofolate reductase: folA; dihydrofolate reductase (trimethoprim resistance protein): dfrA1.
- Tetrahydrofolate <=> 10-Formyltetrahydrofolate. 10-Formyltetrahydrofolate + H2O <=> Formate + Tetrahydrofolate (R00944, EC 3.5.1.10). Catalysed by formyltetrahydrofolate deformylase: purU (ACE2AM_09550).
- Tetrahydrofolate <=> 10-Formyltetrahydrofolate. L-Methionyl-tRNA + 10-Formyltetrahydrofolate <=> Tetrahydrofolate + N-Formylmethionyl-tRNA (R03940, EC 2.1.2.9). Catalysed by methionyl-tRNA formyltransferase: fmt (ACE2AM_18305).
- Tetrahydrofolate <=> 5,10-Methenyltetrahydrofolate. 5'-Phosphoribosylglycinamide + 5,10-Methenyltetrahydrofolate + H2O <=> 5'-Phosphoribosyl-N-formylglycinamide + Tetrahydrofolate (R04326, EC 2.1.2.2). Catalysed by phosphoribosylglycinamide formyltransferase 1: purN.
- Folate <=> Tetrahydrofolate. Tetrahydrofolate + 2 NADP+ <=> Folate + 2 NADPH + 2 H+ (R00940, EC 1.5.1.3). Catalysed by dihydrofolate reductase: folA; dihydrofolate reductase (trimethoprim resistance protein): dfrA1.
- Dihydrofolate <=> Folate. Dihydrofolate + NADP+ <=> Folate + NADPH + H+ (R02236, EC 1.5.1.3). Catalysed by dihydrofolate reductase: folA; dihydrofolate reductase (trimethoprim resistance protein): dfrA1.
- Thiosulfate <=> Sulfite. Thiosulfate + Cyanide ion <=> Sulfite + Thiocyanate (R01931, EC 2.8.1.1). Catalysed by thiosulfate/3-mercaptopyruvate sulfurtransferase: sseA; thiosulfate sulfurtransferase: glpE (ACE2AM_00690).
- P1,P4-Bis(5'-adenosyl)tetraphosphate <=> ADP. P1,P4-Bis(5'-adenosyl)tetraphosphate + H2O <=> 2 ADP (R00125, EC 3.6.1.41). Catalysed by bis(5'-nucleosyl)-tetraphosphatase (symmetrical): apaH (ACE2AM_15630).
- AMP <=> Adenine. AMP + H2O <=> Adenine + D-Ribose 5-phosphate (R00182, EC 3.2.2.4). Catalysed by pyrimidine/purine-5'-nucleotide nucleosidase: ppnN (ACE2AM_15435).
- Adenosine <=> Adenine. Adenosine + Orthophosphate <=> Adenine + alpha-D-Ribose 1-phosphate (R01561, EC 2.4.2.1). Catalysed by purine-nucleoside phosphorylase: deoD.
- AMP <=> Adenine. AMP + Diphosphate <=> Adenine + 5-Phospho-alpha-D-ribose 1-diphosphate (R00190, EC 2.4.2.7). Catalysed by adenine phosphoribosyltransferase: apt (ACE2AM_05675).
- ATP <=> AMP. ATP + H2O <=> AMP + Diphosphate (R00087, EC 3.6.1.9). Catalysed by nucleoside triphosphate diphosphatase: mazG.
- 3',5'-Cyclic AMP <=> AMP. 3',5'-Cyclic AMP + H2O <=> AMP (R00191, EC 3.1.4.53). Catalysed by 3',5'-cyclic-AMP phosphodiesterase: cpdA (ACE2AM_15670).
- dATP <=> dADP. dATP + Pyruvate <=> dADP + Phosphoenolpyruvate (R01138, EC 2.7.1.40). Catalysed by pyruvate kinase: pyk, pykF.
- dADP <=> dAMP. ATP + dAMP <=> ADP + dADP (R01547, EC 2.7.4.3). Catalysed by adenylate kinase: adk.
- dAMP <=> Deoxyadenosine. dAMP + H2O <=> Deoxyadenosine + Orthophosphate (R02088, EC 3.1.3.5, 3.1.3.89). Catalysed by 5'/3'-nucleotidase: surE; 5'-deoxynucleotidase: yfbR; 5'-nucleotidase / UDP-sugar diphosphatase: ushA.
- Deoxyadenosine <=> Deoxyinosine. Deoxyadenosine + H2O <=> Deoxyinosine + Ammonia (R02556, EC 3.5.4.4). Catalysed by adenosine deaminase: add.
- Deoxyadenosine <=> Adenine. Deoxyadenosine + Orthophosphate <=> Adenine + 2-Deoxy-D-ribose 1-phosphate (R02557, EC 2.4.2.1). Catalysed by purine-nucleoside phosphorylase: deoD.
- ATP <=> dATP. ATP + Formate <=> dATP + CO2 + H2O (R11634, EC 1.1.98.6). Catalysed by ribonucleoside-triphosphate reductase (formate): nrdD.
- Methanesulfonic acid <=> Sulfite. Methanesulfonic acid + Reduced FMN + Oxygen <=> FMN + Sulfite + H2O + Formaldehyde (R10206, EC 1.14.14.34, 1.14.14.5). Catalysed by alkanesulfonate monooxygenase: ssuD (ACE2AM_08785).
- Dimethyl sulfide <=> Dimethyl sulfoxide. Dimethyl sulfide + Menaquinone + H2O <=> Dimethyl sulfoxide + Menaquinol (R09501, EC 1.8.5.3). Catalysed by anaerobic dimethyl sulfoxide reductase subunit B: ACE2AM_08365.
- Methanethiol <=> Dimethyl sulfide. S-Adenosyl-L-methionine + Methanethiol <=> S-Adenosyl-L-homocysteine + Dimethyl sulfide (R11546, EC 2.1.1.334). Catalysed by methanethiol S-methyltransferase: ACE2AM_08010.
- Cob(I)yrinate a,c diamide <=> Adenosyl cobyrinate a,c diamide. Cob(I)yrinate a,c diamide + ATP <=> Adenosyl cobyrinate a,c diamide + Triphosphate (R05220, EC 2.5.1.17). Catalysed by cob(I)alamin adenosyltransferase: cobO.
- 1-(5'-Phosphoribosyl)-5-amino-4-imidazolecarboxamide <=> 5-Amino-4-imidazolecarboxyamide. 1-(5'-Phosphoribosyl)-5-amino-4-imidazolecarboxamide + Diphosphate <=> 5-Amino-4-imidazolecarboxyamide + 5-Phospho-alpha-D-ribose 1-diphosphate (R04378, EC 2.4.2.7). Catalysed by adenine phosphoribosyltransferase: apt.
- Hypoxanthine <=> Deoxyinosine. Deoxyinosine + Orthophosphate <=> Hypoxanthine + 2-Deoxy-D-ribose 1-phosphate (R02748, EC 2.4.2.1). Catalysed by purine-nucleoside phosphorylase: deoD.
- IMP <=> Hypoxanthine. IMP + Diphosphate <=> Hypoxanthine + 5-Phospho-alpha-D-ribose 1-diphosphate (R01132, EC 2.4.2.8). Catalysed by hypoxanthine phosphoribosyltransferase: hpt.
- Dimethylallyl diphosphate <=> tRNA containing 6-isopentenyladenosine. Dimethylallyl diphosphate + tRNA adenine <=> Diphosphate + tRNA containing 6-isopentenyladenosine (R01122, EC 2.5.1.75). Catalysed by tRNA dimethylallyltransferase: miaA (ACE2AM_17840).
- 2-Oxobutanoate <=> Propanoyl-CoA. 2-Oxobutanoate + CoA <=> Propanoyl-CoA + Formate (R06987, EC 2.3.1.54). Catalysed by formate C-acetyltransferase: pflB.
- D-Fructose 1-phosphate <=> Glycerone phosphate. D-Fructose 1-phosphate <=> Glycerone phosphate + D-Glyceraldehyde (R02568, EC 4.1.2.13). Catalysed by fructose-bisphosphate aldolase, class II: fbaA; fructose-bisphosphate aldolase, class I: fbaB.
- D-Fructose 1-phosphate <=> D-Fructose 1,6-bisphosphate. ATP + D-Fructose 1-phosphate <=> ADP + D-Fructose 1,6-bisphosphate (R13203, EC 2.7.1.56). Catalysed by 1-phosphofructokinase: fruK (ACE2AM_08535).
- D-Mannose <=> D-Mannose 6-phosphate. Protein N(pi)-phospho-L-histidine + D-Mannose <=> Protein histidine + D-Mannose 6-phosphate (R02630, EC 2.7.1.191). Catalysed by mannose PTS system EIIAB component: manX (ACE2AM_09320); mannose PTS system EIID component: ACE2AM_09310.
- alpha-D-Glucose <=> beta-D-Glucose (R01602, EC 5.1.3.3). Catalysed by aldose 1-epimerase: galM.
- beta-D-Glucose <=> beta-D-Glucose 6-phosphate. Polyphosphate + beta-D-Glucose <=> Polyphosphate + beta-D-Glucose 6-phosphate (R02187, EC 2.7.1.63). Catalysed by polyphosphate glucokinase: ACE2AM_00885.
- alpha-D-Glucose 6-phosphate <=> alpha-D-Glucose. Protein N(pi)-phospho-L-histidine + D-Glucose <=> Protein histidine + alpha-D-Glucose 6-phosphate (R02738, EC 2.7.1.199). Catalysed by sugar PTS system EIIA component: crr (ACE2AM_07455); maltose/glucose PTS system EIICB component: ACE2AM_00605.
- CTP <=> CMP. CTP + H2O <=> CMP + Diphosphate (R00515, EC 3.6.1.9). Catalysed by nucleoside triphosphate diphosphatase: mazG.
- CMP <=> Cytosine. CMP + H2O <=> Cytosine + D-Ribose 5-phosphate (R00510, EC 3.2.2.10). Catalysed by pyrimidine/purine-5'-nucleotide nucleosidase: ppnN.
- CMP <=> Cytidine. CMP + H2O <=> Cytidine + Orthophosphate (R00511, EC 3.1.3.5). Catalysed by 5'/3'-nucleotidase: surE; 5'-nucleotidase / UDP-sugar diphosphatase: ushA.
- CMP <=> Cytidine. ATP + Cytidine <=> ADP + CMP (R00513, EC 2.7.1.48). Catalysed by uridine kinase: udk (ACE2AM_13920).
- CMP <=> Cytidine. UTP + Cytidine <=> UDP + CMP (R00516). Catalysed by uridine kinase: udk.
- CMP <=> Cytidine. GTP + Cytidine <=> GDP + CMP (R00517, EC 2.7.1.48). Catalysed by uridine kinase: udk.
- CMP <=> Cytidine. dATP + Cytidine <=> dADP + CMP (R01548). Catalysed by uridine kinase: udk.
- CMP <=> Cytidine. dGTP + Cytidine <=> dGDP + CMP (R02091). Catalysed by uridine kinase: udk.
- CMP <=> Cytidine. dCTP + Cytidine <=> dCDP + CMP (R02371). Catalysed by uridine kinase: udk.
- CMP <=> Cytidine. dUTP + Cytidine <=> dUDP + CMP (R02372). Catalysed by uridine kinase: udk.
- CDP <=> CMP. ATP + CMP <=> ADP + CDP (R00512, EC 2.7.4.25). Catalysed by CMP/dCMP kinase: cmk (ACE2AM_13525).
- dCTP <=> dUTP. dCTP + H2O <=> dUTP + Ammonia (R02325, EC 3.5.4.13). Catalysed by dCTP deaminase: dcd (ACE2AM_13915).
- dUDP <=> dUMP. ATP + dUMP <=> ADP + dUDP (R02098, EC 2.7.4.9). Catalysed by dTMP kinase: tmk.
- dUTP <=> UTP. UTP + Formate <=> dUTP + CO2 + H2O (R11635, EC 1.1.98.6). Catalysed by ribonucleoside-triphosphate reductase (formate): nrdD.
- CTP <=> dCTP. CTP + Formate <=> dCTP + CO2 + H2O (R11636, EC 1.1.98.6). Catalysed by ribonucleoside-triphosphate reductase (formate): nrdD.
- L-Serine <=> D-Serine (R00589, EC 5.1.1.10). Catalysed by amino-acid racemase: alr.
- L-Serine <=> 5,10-Methylenetetrahydromethanopterin. L-Serine + 5,6,7,8-Tetrahydromethanopterin <=> 5,10-Methylenetetrahydromethanopterin + Glycine + H2O (R09099, EC 2.1.2.1). Catalysed by glycine hydroxymethyltransferase: glyA.
- Uroporphyrinogen I <=> Coproporphyrinogen I. Uroporphyrinogen I <=> Coproporphyrinogen I + 4 CO2 (R04972, EC 4.1.1.37). Catalysed by uroporphyrinogen decarboxylase: hemE.
- Heme <=> Heme O. Heme + H2O + trans,trans-Farnesyl diphosphate <=> Heme O + Diphosphate (R07411, EC 2.5.1.141). Catalysed by heme o synthase: cyoE (ACE2AM_03620).
- Hydroxyproline <=> L-1-Pyrroline-3-hydroxy-5-carboxylate. Hydroxyproline + NAD+ <=> L-1-Pyrroline-3-hydroxy-5-carboxylate + NADH + H+ (R03291, EC 1.5.1.2). Catalysed by pyrroline-5-carboxylate reductase: proC.
- Hydroxyproline <=> L-1-Pyrroline-3-hydroxy-5-carboxylate. Hydroxyproline + NADP+ <=> L-1-Pyrroline-3-hydroxy-5-carboxylate + NADPH + H+ (R03293, EC 1.5.1.2). Catalysed by pyrroline-5-carboxylate reductase: proC.
- alpha-D-Ribose 1-phosphate <=> D-Ribose 5-phosphate (R01057, EC 5.4.2.2, 5.4.2.7). Catalysed by phosphoglucomutase: pgm; phosphopentomutase: deoB (ACE2AM_03100).
- UMP <=> UTP. UTP + H2O <=> UMP + Diphosphate (R00662, EC 3.6.1.9). Catalysed by nucleoside triphosphate diphosphatase: mazG.
- UMP <=> Uridine. UMP + H2O <=> Uridine + Orthophosphate (R00963, EC 3.1.3.5). Catalysed by 5'/3'-nucleotidase: surE; 5'-nucleotidase / UDP-sugar diphosphatase: ushA.
- UMP <=> Uracil. UMP + Diphosphate <=> Uracil + 5-Phospho-alpha-D-ribose 1-diphosphate (R00966, EC 2.4.2.9). Catalysed by uracil phosphoribosyltransferase: upp (ACE2AM_09070).
- UMP <=> Uridine. UTP + Uridine <=> UDP + UMP (R00967). Catalysed by uridine kinase: udk.
- UMP <=> Uridine. GTP + Uridine <=> GDP + UMP (R00968, EC 2.7.1.48). Catalysed by uridine kinase: udk.
- UMP <=> Uridine. ITP + Uridine <=> IDP + UMP (R00970). Catalysed by uridine kinase: udk.
- UMP <=> Uridine. dGTP + Uridine <=> dGDP + UMP (R01880). Catalysed by uridine kinase: udk.
- UMP <=> Uridine. dTTP + Uridine <=> dTDP + UMP (R02097). Catalysed by uridine kinase: udk.
- UMP <=> Uridine. dCTP + Uridine <=> dCDP + UMP (R02327). Catalysed by uridine kinase: udk.
- UMP <=> Uridine. dUTP + Uridine <=> dUDP + UMP (R02332). Catalysed by uridine kinase: udk.
- UMP <=> Uracil. UMP + H2O <=> Uracil + D-Ribose 5-phosphate (R12955, EC 3.2.2.10). Catalysed by pyrimidine/purine-5'-nucleotide nucleosidase: ppnN.
- Riboflavin <=> FMN. FMN + H2O <=> Riboflavin + Orthophosphate (R00548, EC 3.1.3.102, 3.1.3.2). Catalysed by acid phosphatase (class B): aphA (ACE2AM_13455); acid phosphatase (class A): phoC (ACE2AM_14265); FMN hydrolase / 5-amino-6-(5-phospho-D-ribitylamino)uracil phosphatase: yigB.
- Thiamin diphosphate <=> Thiamin monophosphate. Thiamin diphosphate + H2O <=> Thiamin monophosphate + Orthophosphate (R00615, EC 3.6.1.-). Catalysed by ribosome biogenesis GTPase / thiamine phosphate phosphatase: rsgA.
- Thiamin diphosphate <=> Thiamin triphosphate. Thiamin diphosphate + ADP <=> Thiamin triphosphate + AMP (R11319, EC 2.7.4.3). Catalysed by adenylate kinase: adk.
- myo-Inositol <=> 2,4,6/3,5-Pentahydroxycyclohexanone. myo-Inositol + NAD+ <=> 2,4,6/3,5-Pentahydroxycyclohexanone + NADH + H+ (R01183, EC 1.1.1.18). Catalysed by myo-inositol 2-dehydrogenase / D-chiro-inositol 1-dehydrogenase: iolG (ACE2AM_06115).
- 2,4,6/3,5-Pentahydroxycyclohexanone <=> 3D-3,5/4-Trihydroxycyclohexane-1,2-dione. 2,4,6/3,5-Pentahydroxycyclohexanone <=> 3D-3,5/4-Trihydroxycyclohexane-1,2-dione + H2O (R02782, EC 4.2.1.44). Catalysed by inosose dehydratase: iolE (ACE2AM_06145).
- 3D-3,5/4-Trihydroxycyclohexane-1,2-dione <=> 5-Deoxy-D-glucuronate. 3D-3,5/4-Trihydroxycyclohexane-1,2-dione + H2O <=> 5-Deoxy-D-glucuronate (R08603, EC 3.7.1.22). Catalysed by 3D-(3,5/4)-trihydroxycyclohexane-1,2-dione acylhydrolase (decyclizing): iolD (ACE2AM_06110).
- 2-Polyprenyl-6-methoxyphenol <=> 2-Polyprenyl-6-methoxy-1,4-benzoquinone. 2-Polyprenyl-6-methoxyphenol + Oxygen <=> 2-Polyprenyl-6-methoxy-1,4-benzoquinone + H2O (R08773, EC 1.14.13.-). Catalysed by 2-octaprenyl-6-methoxyphenol hydroxylase: ubiH.
- 2-Polyprenyl-6-methoxy-1,4-benzoquinone <=> 2-Polyprenyl-3-methyl-6-methoxy-1,4-benzoquinone. 2-Polyprenyl-6-methoxy-1,4-benzoquinone + S-Adenosyl-L-methionine <=> 2-Polyprenyl-3-methyl-6-methoxy-1,4-benzoquinone + S-Adenosyl-L-homocysteine (R08774). Catalysed by demethylmenaquinone methyltransferase / 2-methoxy-6-polyprenyl-1,4-benzoquinol methylase: ubiE.
- 2-Polyprenyl-3-methyl-6-methoxy-1,4-benzoquinone <=> 2-Polyprenyl-3-methyl-5-hydroxy-6-methoxy-1,4-benzoquinone. 2-Polyprenyl-3-methyl-6-methoxy-1,4-benzoquinone + Reduced acceptor + Oxygen <=> 2-Polyprenyl-3-methyl-5-hydroxy-6-methoxy-1,4-benzoquinone + Acceptor + H2O (R08775, EC 1.14.13.-). Catalysed by 3-demethoxyubiquinol 3-hydroxylase: ubiF.
- Links Ubiquinol and Ubiquinone. 2 Ubiquinol + Oxygen + 4 H+ <=> 2 Ubiquinone + 2 H2O + 4 H+ (R11325, EC 7.1.1.7). Catalysed by cytochrome bd ubiquinol oxidase subunit II: cydB (ACE2AM_11225), cydB (ACE2AM_14340).
- Links Ubiquinol and Ubiquinone. 2 Ubiquinol + Oxygen + 8 H+ <=> 2 Ubiquinone + 2 H2O + 8 H+ (R11335, EC 7.1.1.3). Catalysed by cytochrome o ubiquinol oxidase subunit I: cyoB (ACE2AM_03635).
- meso-2,6-Diaminoheptanedioate <=> UDP-N-acetylmuramoyl-L-alanyl-gamma-D-glutamyl-meso-2,6-diaminopimelate. ATP + UDP-N-acetylmuramoyl-L-alanyl-D-glutamate + meso-2,6-Diaminoheptanedioate <=> ADP + Orthophosphate + UDP-N-acetylmuramoyl-L-alanyl-gamma-D-glutamyl-meso-2,6-diaminopimelate (R02788, EC 6.3.2.13). Catalysed by UDP-N-acetylmuramoyl-L-alanyl-D-glutamate--2,6-diaminopimelate ligase: murE (ACE2AM_06405).
- UDP-N-acetylmuramoyl-L-alanyl-gamma-D-glutamyl-meso-2,6-diaminopimelate <=> UDP-N-acetylmuramoyl-L-alanyl-D-glutamyl-6-carboxy-L-lysyl-D-alanyl-D-alanine. ATP + UDP-N-acetylmuramoyl-L-alanyl-gamma-D-glutamyl-meso-2,6-diaminopimelate + D-Alanyl-D-alanine <=> ADP + Orthophosphate + UDP-N-acetylmuramoyl-L-alanyl-D-glutamyl-6-carboxy-L-lysyl-D-alanyl-D-alanine (R04617, EC 6.3.2.10). Catalysed by UDP-N-acetylmuramoyl-tripeptide--D-alanyl-D-alanine ligase: murF (ACE2AM_06410).
- UDP-N-acetylmuramoyl-L-alanyl-D-glutamyl-6-carboxy-L-lysyl-D-alanyl-D-alanine <=> Undecaprenyl-diphospho-N-acetylmuramoyl-L-alanyl-D-glutamyl-meso-2,6-diaminopimeloyl-D-alanyl-D-alanine. UDP-N-acetylmuramoyl-L-alanyl-D-glutamyl-6-carboxy-L-lysyl-D-alanyl-D-alanine + di-trans,poly-cis-Undecaprenyl phosphate <=> UMP + Undecaprenyl-diphospho-N-acetylmuramoyl-L-alanyl-D-glutamyl-meso-2,6-diaminopimeloyl-D-alanyl-D-alanine (R05630, EC 2.7.8.13). Catalysed by phospho-N-acetylmuramoyl-pentapeptide-transferase: mraY (ACE2AM_06415).
- Undecaprenyl-diphospho-N-acetylmuramoyl-L-alanyl-D-glutamyl-meso-2,6-diaminopimeloyl-D-alanyl-D-alanine <=> Undecaprenyl-diphospho-N-acetylmuramoyl-(N-acetylglucosamine)-L-alanyl-D-glutamyl-meso-2,6-diaminopimeloyl-D-alanyl-D-alanine. Undecaprenyl-diphospho-N-acetylmuramoyl-L-alanyl-D-glutamyl-meso-2,6-diaminopimeloyl-D-alanyl-D-alanine + UDP-N-acetyl-alpha-D-glucosamine <=> Undecaprenyl-diphospho-N-acetylmuramoyl-(N-acetylglucosamine)-L-alanyl-D-glutamyl-meso-2,6-diaminopimeloyl-D-alanyl-D-alanine + UDP (R05032, EC 2.4.1.227). Catalysed by UDP-N-acetylglucosamine--N-acetylmuramyl-(pentapeptide) pyrophosphoryl-undecaprenol N-acetylglucosamine transferase: murG (ACE2AM_06430).
- UDP-glucose <=> D-Glucose 1-phosphate. UDP-glucose + H2O <=> UMP + D-Glucose 1-phosphate (R00287, EC 3.6.1.9). Catalysed by nucleoside triphosphate diphosphatase: mazG.
- O-Succinyl-L-homoserine <=> 2-Oxobutanoate. O-Succinyl-L-homoserine + H2O <=> 2-Oxobutanoate + Succinate + Ammonia (R00999, EC 2.5.1.48). Catalysed by cystathionine gamma-synthase: metB.
- O-Succinyl-L-homoserine <=> L-Homocysteine. O-Succinyl-L-homoserine + Hydrogen sulfide <=> L-Homocysteine + Succinate (R01288, EC 2.5.1.48). Catalysed by cystathionine gamma-synthase: metB.
- Phenylacetyl-CoA <=> Phenylacetic acid. Phenylacetyl-CoA + H2O <=> Phenylacetic acid + CoA (R09840, EC 3.1.2.-). Catalysed by acyl-CoA thioesterase: paaI (ACE2AM_00805).
- Nicotinate D-ribonucleotide <=> Nicotinate. Nicotinate D-ribonucleotide + Diphosphate + ADP + Orthophosphate <=> Nicotinate + 5-Phospho-alpha-D-ribose 1-diphosphate + ATP + H2O + H+ (R01724, EC 6.3.4.21). Catalysed by nicotinate phosphoribosyltransferase: pncB (ACE2AM_13420).
- Nicotinate <=> Nicotinamide. Nicotinamide + H2O <=> Nicotinate + Ammonia (R01268, EC 3.5.1.19). Catalysed by nicotinamidase/pyrazinamidase: pncA (ACE2AM_09505).
- Nicotinate D-ribonucleotide <=> Deamino-NAD+. Deamino-NAD+ + H2O <=> AMP + Nicotinate D-ribonucleotide (R03004, EC 3.6.1.22, 3.6.1.9). Catalysed by NAD+ diphosphatase: nudC (ACE2AM_01845); nucleoside triphosphate diphosphatase: mazG.
- Nicotinate D-ribonucleotide <=> Nicotinate D-ribonucleoside. Nicotinate D-ribonucleotide + H2O <=> Nicotinate D-ribonucleoside + Orthophosphate (R03346, EC 3.1.3.5). Catalysed by 5'/3'-nucleotidase: surE; 5'-nucleotidase / UDP-sugar diphosphatase: ushA.
- Nicotinate D-ribonucleoside <=> Nicotinate. Nicotinate D-ribonucleoside + Orthophosphate <=> Nicotinate + alpha-D-Ribose 1-phosphate + H+ (R02295, EC 2.4.2.1). Catalysed by purine-nucleoside phosphorylase: deoD.
- NAD+ <=> NADP+. ATP + NAD+ <=> ADP + NADP+ (R00104, EC 2.7.1.23). Catalysed by NAD+ kinase: nadK (ACE2AM_06935).
- NAD+ <=> NADP+. NADPH + NAD+ <=> NADP+ + NADH (R00112, EC 1.6.1.1). Catalysed by NAD(P) transhydrogenase: sthA (ACE2AM_18590).
- NAD+ <=> Nicotinamide. NAD+ + Histone N6-acetyl-L-lysine + H2O <=> Nicotinamide + Histone-L-lysine + O-Acetyl-ADP-ribose + H+ (R10633, EC 2.3.1.286). Catalysed by NAD-dependent protein deacetylase/lipoamidase: cobB (ACE2AM_08775).
- NAD+ <=> Nicotinamide. NAD+ + Protein N6-acetyl-L-lysine + H2O <=> Nicotinamide + Protein lysine + O-Acetyl-ADP-ribose + H+ (R10634, EC 2.3.1.286). Catalysed by NAD-dependent protein deacetylase/lipoamidase: cobB.
- NAD+ <=> NADP+. NADPH + NAD+ + H+ <=> NADP+ + NADH + H+ (R13176, EC 7.1.1.1). Catalysed by proton-translocating NAD(P)+ transhydrogenase subunit beta: pntB (ACE2AM_10590).
- dGDP <=> dGTP. dGTP + Pyruvate <=> dGDP + Phosphoenolpyruvate (R01858, EC 2.7.1.40). Catalysed by pyruvate kinase: pyk, pykF.
- dGDP <=> dGMP. ATP + dGMP <=> ADP + dGDP (R02090, EC 2.7.4.8). Catalysed by guanylate kinase: gmk.
- dCDP <=> dCMP. ATP + dCMP <=> ADP + dCDP (R01665, EC 2.7.4.25). Catalysed by CMP/dCMP kinase: cmk.
- L-Alanine <=> D-Alanine (R00401, EC 5.1.1.1). Catalysed by alanine racemase: alr (ACE2AM_02515), alr (ACE2AM_09460).
- Formate <=> CO2. Formate + NAD+ <=> H+ + CO2 + NADH (R00519, EC 1.17.1.9). Catalysed by formate dehydrogenase major subunit: fdnG (ACE2AM_19210); formate dehydrogenase iron-sulfur subunit: fdxH (ACE2AM_19205); formate dehydrogenase subunit gamma: fdoI (ACE2AM_19200).
- Formyl-CoA <=> Oxalyl-CoA. Oxalyl-CoA <=> Formyl-CoA + CO2 (R01908, EC 4.1.1.8). Catalysed by oxalyl-CoA decarboxylase: oxc (ACE2AM_19190).
- Formyl-CoA + Oxalate <=> Oxalyl-CoA + Formate. Formyl-CoA + Oxalate <=> Formate + Oxalyl-CoA (R07290, EC 2.8.3.16). Catalysed by formyl-CoA transferase: frc (ACE2AM_19180), frc (ACE2AM_19195).
- L-Arginine <=> D-Arginine (R00567, EC 5.1.1.10). Catalysed by amino-acid racemase: alr.
- Indole <=> L-Tryptophan. L-Serine + Indole <=> L-Tryptophan + H2O (R00674, EC 4.2.1.20). Catalysed by tryptophan synthase alpha chain: trpA.
- Pyridoxal phosphate <=> Pyridoxamine phosphate. Pyridoxamine phosphate + H2O + Oxygen <=> Pyridoxal phosphate + Ammonia + Hydrogen peroxide (R00277, EC 1.4.3.5). Catalysed by pyridoxamine 5'-phosphate oxidase: pdxH.
- Pyridoxamine phosphate <=> Pyridoxamine. ATP + Pyridoxamine <=> ADP + Pyridoxamine phosphate (R02493, EC 2.7.1.35). Catalysed by pyridoxine kinase: pdxK, pdxY.
- D-Gluconic acid <=> 6-Phospho-D-gluconate. ATP + D-Gluconic acid <=> ADP + 6-Phospho-D-gluconate (R01737, EC 2.7.1.12). Catalysed by gluconokinase: gntK (ACE2AM_02160).
- O-Phospho-L-serine <=> L-Cysteine. O-Phospho-L-serine + Hydrogen sulfide <=> L-Cysteine + Orthophosphate (R07274, EC 2.5.1.47). Catalysed by cysteine synthase: cysK.
- Thymine <=> Thymidine. Thymidine + Orthophosphate <=> Thymine + 2-Deoxy-D-ribose 1-phosphate (R01570, EC 2.4.2.4). Catalysed by thymidine phosphorylase: deoA (ACE2AM_03095).
- dTTP <=> dTMP. dTTP + H2O <=> dTMP + Diphosphate (R11323, EC 3.6.1.9). Catalysed by nucleoside triphosphate diphosphatase: mazG.
- dTMP <=> Thymine. dTMP + H2O <=> Thymine + 2-Deoxy-D-ribose 1-phosphate (R12956, EC 3.2.2.10). Catalysed by pyrimidine/purine-5'-nucleotide nucleosidase: ppnN.
- Thymidine <=> dTMP. dTMP + H2O <=> Thymidine + Orthophosphate (R01569, EC 3.1.3.5, 3.1.3.89). Catalysed by 5'/3'-nucleotidase: surE; 5'-deoxynucleotidase: yfbR; 5'-nucleotidase / UDP-sugar diphosphatase: ushA.
- Toluene <=> o-Cresol. Toluene + Oxygen + NADH + H+ <=> o-Cresol + NAD+ + H2O (R03560, EC 1.14.13.243). Catalysed by phenol/toluene 2-monooxygenase (NADH) P0/A0: ACE2AM_19350.
- o-Cresol <=> 2,3-Dihydroxytoluene. o-Cresol + Oxygen + NADH + H+ <=> 2,3-Dihydroxytoluene + NAD+ + H2O (R03608, EC 1.14.13.243). Catalysed by phenol/toluene 2-monooxygenase (NADH) P0/A0: ACE2AM_19350.
- 7,8-Diaminononanoate <=> 8-Amino-7-(carboxyamino)nonanoate. 7,8-Diaminononanoate + CO2 <=> 8-Amino-7-(carboxyamino)nonanoate (R12933, EC 6.3.3.3). Catalysed by dethiobiotin synthetase: bioD.
- 3-Hydroxypimeloyl-CoA <=> 3-Oxopimeloyl-CoA. 3-Hydroxypimeloyl-CoA + NAD+ <=> 3-Oxopimeloyl-CoA + NADH + H+ (R05305, EC 1.1.1.35). Catalysed by 3-hydroxyacyl-CoA dehydrogenase / enoyl-CoA hydratase / 3-hydroxybutyryl-CoA epimerase: fadJ; 3-hydroxyacyl-CoA dehydrogenase / enoyl-CoA hydratase / 3-hydroxybutyryl-CoA epimerase / enoyl-CoA isomerase: fadB.
- 3-Oxopimeloyl-CoA <=> Glutaryl-CoA. 3-Oxopimeloyl-CoA + CoA <=> Glutaryl-CoA + Acetyl-CoA (R05586, EC 2.3.1.16). Catalysed by acetyl-CoA acyltransferase: fadA, fadI.
- Biotin <=> Biotinyl-5'-AMP. ATP + Biotin <=> Diphosphate + Biotinyl-5'-AMP (R01074, EC 6.3.4.15). Catalysed by BirA family transcriptional regulator, biotin operon repressor / biotin---[acetyl-CoA-carboxylase] ligase: birA (ACE2AM_18525).
- Biotinyl-5'-AMP <=> Holo-[carboxylase]. Biotinyl-5'-AMP + Apo-[carboxylase] <=> AMP + Holo-[carboxylase] (R05145, EC 6.3.4.15). Catalysed by BirA family transcriptional regulator, biotin operon repressor / biotin---[acetyl-CoA-carboxylase] ligase: birA.
- Urea <=> HCO3-. Urea + 2 H2O <=> HCO3- + 2 Ammonia (R13420, EC 3.5.1.5). Catalysed by urease subunit beta: ureB (ACE2AM_15985).
- Tetrahydrobiopterin <=> 7,8-Dihydrobiopterin. Tetrahydrobiopterin + NADP+ <=> 7,8-Dihydrobiopterin + NADPH + H+ (R11765, EC 1.5.1.3). Catalysed by dihydrofolate reductase: folA.
- O-Acetyl-L-serine <=> S-Sulfo-L-cysteine. O-Acetyl-L-serine + Thiosulfate <=> S-Sulfo-L-cysteine + Acetate (R03132, EC 2.5.1.144). Catalysed by S-sulfo-L-cysteine synthase (O-acetyl-L-serine-dependent): cysM (ACE2AM_07450).
- 2-Hydroxyhepta-2,4-dienedioate <=> 2,4-Dihydroxyhept-2-enedioate. 2-Hydroxyhepta-2,4-dienedioate + H2O <=> 2,4-Dihydroxyhept-2-enedioate (R06897, EC 4.2.1.-). Catalysed by 2-oxo-hept-3-ene-1,7-dioate hydratase: hpaH (ACE2AM_04025).
- 2-Oxohept-3-enedioate <=> 2,4-Dihydroxyhept-2-enedioate. 2-Oxohept-3-enedioate + H2O <=> 2,4-Dihydroxyhept-2-enedioate (R04132, EC 4.2.1.-). Catalysed by 2-oxo-hept-3-ene-1,7-dioate hydratase: hpaH.
- S-(Hydroxymethyl)glutathione <=> S-Formylglutathione. S-(Hydroxymethyl)glutathione + NAD+ <=> S-Formylglutathione + NADH + H+ (R06983, EC 1.1.1.284). Catalysed by S-(hydroxymethyl)glutathione dehydrogenase / alcohol dehydrogenase: ACE2AM_10355.
- S-Formylglutathione <=> Formate. S-Formylglutathione + H2O <=> Formate + Glutathione (R00527, EC 3.1.2.12). Catalysed by S-formylglutathione hydrolase: fghA (ACE2AM_10350).
- Propanoate <=> Propanoyl-CoA. ATP + Propanoate + CoA <=> AMP + Diphosphate + Propanoyl-CoA (R00925, EC 6.2.1.1). Catalysed by acetyl-CoA synthetase: acs.
- Propanoate <=> Propanoyl phosphate. ATP + Propanoate <=> ADP + Propanoyl phosphate (R01353, EC 2.7.2.1). Catalysed by acetate kinase: ackA.
- D-Galactosamine 6-phosphate <=> D-Tagatose 6-phosphate. D-Galactosamine 6-phosphate + H2O <=> D-Tagatose 6-phosphate + Ammonia (R08365, EC 3.5.99.-). Catalysed by D-galactosamine 6-phosphate deaminase/isomerase: ACE2AM_01550.
- D-Tagatose 6-phosphate <=> D-Tagatose 1,6-bisphosphate. D-Tagatose 6-phosphate + ATP <=> D-Tagatose 1,6-bisphosphate + ADP (R03236, EC 2.7.1.11). Catalysed by 6-phosphofructokinase 1: pfkA.
- D-Tagatose 6-phosphate <=> D-Tagatose 1,6-bisphosphate. CTP + D-Tagatose 6-phosphate <=> CDP + D-Tagatose 1,6-bisphosphate (R03237, EC 2.7.1.11). Catalysed by 6-phosphofructokinase 1: pfkA.
- D-Tagatose 6-phosphate <=> D-Tagatose 1,6-bisphosphate. UTP + D-Tagatose 6-phosphate <=> UDP + D-Tagatose 1,6-bisphosphate (R03238, EC 2.7.1.11). Catalysed by 6-phosphofructokinase 1: pfkA.
- D-Tagatose 6-phosphate <=> D-Tagatose 1,6-bisphosphate. ITP + D-Tagatose 6-phosphate <=> IDP + D-Tagatose 1,6-bisphosphate (R03239, EC 2.7.1.11). Catalysed by 6-phosphofructokinase 1: pfkA.
- Glycerone <=> Glycerone phosphate. Phosphoenolpyruvate + Glycerone <=> Pyruvate + Glycerone phosphate (R01012, EC 2.7.1.121). Catalysed by phosphoenolpyruvate---glycerone phosphotransferase subunit DhaK: dhaK (ACE2AM_16640); phosphoenolpyruvate---glycerone phosphotransferase subunit DhaL: dhaL (ACE2AM_16645); phosphoenolpyruvate---glycerone phosphotransferase subunit DhaM: dhaM (ACE2AM_05275).
- 3,4-Dihydroxymandelaldehyde <=> 3,4-Dihydroxyphenylethyleneglycol. 3,4-Dihydroxyphenylethyleneglycol + NAD+ <=> 3,4-Dihydroxymandelaldehyde + NADH + H+ (R04880, EC 1.1.1.1). Catalysed by S-(hydroxymethyl)glutathione dehydrogenase / alcohol dehydrogenase: ACE2AM_10355; acetaldehyde dehydrogenase / alcohol dehydrogenase: adhE.
- L-Glutamate 5-semialdehyde <=> L-Glutamate. L-Glutamate 5-semialdehyde + NAD+ + H2O <=> L-Glutamate + NADH + H+ (R00245, EC 1.2.1.88). Catalysed by RHH-type transcriptional regulator, proline utilization regulon repressor / proline dehydrogenase / delta 1-pyrroline-5-carboxylate dehydrogenase: putA.
- 3'-Phosphoadenylyl sulfate <=> Adenylyl sulfate. 3'-Phosphoadenylyl sulfate + H2O <=> Adenylyl sulfate + Orthophosphate (R00508, EC 3.1.3.7). Catalysed by 3'(2'), 5'-bisphosphate nucleotidase: cysQ (ACE2AM_17750).
- Galactitol <=> Galactitol 1-phosphate. Galactitol + Protein N(pi)-phospho-L-histidine <=> Galactitol 1-phosphate + Protein histidine (R05570, EC 2.7.1.200). Catalysed by galactitol PTS system EIIB component: sgcB (ACE2AM_16910).
- sn-Glycerol 3-phosphate <=> Glycerone phosphate. sn-Glycerol 3-phosphate + NAD+ <=> Glycerone phosphate + NADH + H+ (R00842, EC 1.1.1.94). Catalysed by glycerol-3-phosphate dehydrogenase (NAD(P)+): gpsA (ACE2AM_18915).
- sn-Glycerol 3-phosphate <=> Glycerone phosphate. sn-Glycerol 3-phosphate + NADP+ <=> Glycerone phosphate + NADPH + H+ (R00844, EC 1.1.1.94). Catalysed by glycerol-3-phosphate dehydrogenase (NAD(P)+): gpsA.

Name of this pathway: Metabolic pathways - Providencia zhejiangensis
KEGG pathway pzn01100
